Faecalibacterium_prausnitzii_SL3_3_fna_assembly_RAST_fbamodel_SEED_model (hzauzqy/Exogenous-Nutrients): genome-scale metabolic model of Faecalibacterium prausnitzii
File Faecalibacterium_prausnitzii_SL3_3_kbase.xml in the GitHub repository hzauzqy/Exogenous-Nutrients.

The model has 977 reactions, 954 metabolites and 654 genes. Metabolites by compartment: cytosol_0 858, extracellular_0 96.
The model file names no subsystems; reactions are grouped by the subsystem or pathway that their identifiers have in BiGG, VMH, KEGG or MetaCyc, so a group may be only a fragment of its pathway.

Subsystems (reactions, genes):
- Reactions with no subsystem: 213, 198
- Transport: 107, 95
- Exchange and demand reactions: 98, 0
- Purine metabolism: 57, 41
- Pyrimidine metabolism: 55, 38
- Fatty acid biosynthesis: 31, 16
- Porphyrin and chlorophyll metabolism: 28, 17
- Glycine, serine and threonine metabolism: 17, 18
- Cysteine and methionine metabolism: 15, 16
- Arginine and proline metabolism: 15, 18
- Glycolysis / Gluconeogenesis: 14, 18
- Pentose phosphate pathway: 13, 15
- Amino sugar and nucleotide sugar metabolism: 13, 14
- Pentose and glucuronate interconversions: 13, 12
- Nicotinate and nicotinamide metabolism: 12, 11
- Alanine, aspartate and glutamate metabolism: 12, 20
- Galactose metabolism: 11, 12
- Pantothenate and CoA biosynthesis: 11, 9
- Phenylalanine, tyrosine and tryptophan biosynthesis: 11, 11
- Ubiquinone and other terpenoid-quinone biosynthesis: 11, 4
- Histidine metabolism: 10, 9
- Valine, leucine and isoleucine biosynthesis: 10, 10
- Lysine biosynthesis: 10, 8
- Terpenoid backbone biosynthesis: 10, 6
- Riboflavin metabolism: 9, 5
- Starch and sucrose metabolism: 9, 13
- Thiamine metabolism: 9, 7
- One carbon pool by folate: 9, 8
- Pyruvate metabolism: 8, 11
- Fructose and mannose metabolism: 8, 8
- Propanoate metabolism: 7, 10
- Peptidoglycan biosynthesis: 7, 6
- Citrate cycle (TCA cycle): 6, 7
- Glyoxylate and dicarboxylate metabolism: 6, 8
- Fatty acid elongation: 6, 1
- Vitamin B6 metabolism: 6, 4
- Glycerophospholipid metabolism: 5, 3
- Streptomycin biosynthesis: 5, 7
- Valine, leucine and isoleucine degradation: 5, 3
- biotin biosynthesis I: 5, 4
- Methane metabolism: 4, 4
- Folate biosynthesis: 4, 5
- Lipopolysaccharide biosynthesis: 4, 5
- molybdenum cofactor biosynthesis: 4, 5
- D-Glutamine and D-glutamate metabolism: 3, 3
- Taurine and hypotaurine metabolism: 2, 3
- Phenylalanine metabolism: 2, 5
- Carbon fixation in photosynthetic organisms: 2, 3
- Butanoate metabolism: 2, 3
- Glycerolipid metabolism: 2, 2
- Lysine degradation: 2, 1
- Nitrogen metabolism: 2, 1
- Biotin metabolism: 2, 2
- Glutathione metabolism: 2, 1
- D-Alanine metabolism: 2, 2
- long-chain fatty acid activation: 2, 2
- Benzoate degradation: 1, 1
- (aminomethyl)phosphonate degradation: 1, 1
- Fatty Acid Degradation: 1, 1
- ATP biosynthesis: 1, 17
- aerobic respiration I (cytochrome c): 1, 4
- Carbon fixation pathways in prokaryotes: 1, 2
- sedoheptulose bisphosphate bypass: 1, 2
- Biosynthesis of siderophore group nonribosomal peptides: 1, 1
- S-adenosyl-L-methionine cycle I: 1, 1
- 2-deoxy-D-glucose 6-phosphate degradation: 1, 1
- L-lysine biosynthesis I: 1, 1
- rubber biosynthesis: 1, 1
- glycerol degradation V: 1, 1
- Tyrosine metabolism: 1, 1
- Tryptophan metabolism: 1, 0
- ophiobolin F biosynthesis: 1, 1
- Sulfur metabolism: 1, 2
- Selenocompound metabolism: 1, 1
- Aminobenzoate degradation: 1, 1
- 9-decynoate biosynthesis: 1, 3
- thiamine diphosphate biosynthesis I (E. coli): 1, 1
- base-degraded thiamine salvage: 1, 1
- L-lysine degradation VII: 1, 0
- methylerythritol phosphate pathway I: 1, 1
- glycogen degradation I: 1, 2
- iron reduction and absorption: 1, 0
- superpathway of chorismate metabolism: 1, 0
- enterobacterial common antigen biosynthesis: 1, 0
- poly(ribitol phosphate) wall teichoic acid biosynthesis I (B. subtilis): 1, 0

Biomass reaction GramPositiveBiomass auto biomass: 41.257 H+ + 0.216753 L-Serine + 0.00719528 CoA + 41.2914 ATP + 0.00719528 UDP-N-acetylglucosamine + 0.00719528 NADP + 0.323695 L-Lysine + DNA replication + 0.409331 Glycine + 0.148326 L-Aspartate + 0.0151287 dCTP + 0.0261242 CTP + 0.056954 L-Cysteine + 0.261005 L-Glutamate + 0.00719528 10-Formyltetrahydrofolate + 0.00719528 S-Adenosyl-L-methionine + 0.00719528 ACP + 0.00719528 5-Methyltetrahydrofolate + 0.0117429 dATP + 0.176189 L-Phenylalanine + 0.261005 L-Glutamine + 0.148326 L-Asparagine + 0.00719528 NAD + 0.267561 L-Alanine + 0.00719528 Cu2+ + 0.00719528 Tetrahydrofolate + 0.193398 L-Arginine + 0.0282247 UTP + 0.34746 L-Leucine + 0.0117429 TTP + 0.161028 L-Proline + 0.0151287 dGTP + 0.0424026 GTP + 0.00719528 Ubiquinone-8 + 0.00719528 K+ + 0.11104 L-Tyrosine + 0.00719528 Riboflavin + 0.00719528 FMN + 0.113498 L-Methionine + 0.270429 L-Isoleucine + 0.186842 L-Threonine + RNA transcription + 0.00719528 Spermidine + 0.00309563 glycerol teichoic acid (n=45), linked, glucose substituted + 0.00719528 BIOT + Protein biosynthesis + 0.00719528 Menaquinone 8 + 0.00719528 2-Demethylmenaquinone 8 + 0.00719528 Putrescine + 0.0819482 L-Histidine + 0.00719528 Mg + 0.00719528 Co2+ + 0.00719528 Fe2+ + 0.00719528 Pyridoxal phosphate + 0.00719528 TPP + 0.00309563 glycerol teichoic acid (n=45), linked, unsubstituted + 0.00719528 Calomide + 0.00719528 fe3 + 0.00719528 GSH + 0.307716 L-Valine + 0.00719528 FAD + 0.00309563 Bactoprenyl diphosphate + 0.00309563 Peptidoglycan polymer (n subunits) + 0.00309563 glycerol teichoic acid (n=45), linked, D-ala substituted + 0.00719528 Siroheme + 0.00719528 Mn2+ + 0.00309563 Stearoyllipoteichoic acid (n=24), linked, N-acetyl-D-glucosamine + 0.00309563 tcam + 0.00309563 Stearoyllipoteichoic acid (n=24), linked, glucose substituted + 0.0544956 L-Tryptophan + 0.00719528 Sulfate + 0.00719528 Heme + 0.00719528 Cl- + 0.0251172 phosphatidylethanolamine dioctadecanoyl + 0.00309563 Stearoyllipoteichoic acid (n=24), linked, unsubstituted + 0.0251172 Phosphatidylglycerol dioctadecanoyl + 0.00719528 Ca2+ + 0.0251172 Stearoylcardiolipin (B. subtilis) + 0.00719528 Zn2+ + 0.00309563 Stearoyllipoteichoic acid (n=24), linked, D-alanine substituted => 0.18489 PPi + 41.257 ADP + 45.354 H2O + 41.2498 Phosphate + 0.0123825 Peptidoglycan polymer (n-1 subunits) + 0.00719528 apo-ACP + 0.00719528 Cobinamide + 0.00719528 Dimethylbenzimidazole + Biomass